Transport, Lysosomal in an organism or community that the file does not name (part 2 of 2)
Subsystem of 0349f526-7816-4a7d-9967-1f75dd9ff00a (blhansen/GEM_method_review), a genome-scale metabolic model of an organism or community that the file does not name. It holds 47 reactions and 23 genes.
The model file names no subsystems; reactions are grouped by the subsystem or pathway that their identifiers have in BiGG, VMH, KEGG or MetaCyc, so a group may be only a fragment of its pathway.

(continued) HGNC:857 and HGNC:861 and HGNC:863 and HGNC:864) or (HGNC:13527 and HGNC:16832 and HGNC:18264 and HGNC:18266 and HGNC:18303 and HGNC:18481 and HGNC:851 and HGNC:854 and HGNC:855 and HGNC:857 and HGNC:861 and HGNC:862 and HGNC:863) or (HGNC:13527 and HGNC:16832 and HGNC:18264 and HGNC:18266 and HGNC:18303 and HGNC:18481 and HGNC:851 and HGNC:854 and HGNC:855 and HGNC:857 and HGNC:861 and HGNC:863 and HGNC:864) or (HGNC:13527 and HGNC:16832 and HGNC:18264 and HGNC:18266 and HGNC:18303 and HGNC:851 and HGNC:853 and HGNC:855 and HGNC:857 and HGNC:861 and HGNC:862 and HGNC:863 and HGNC:865) or (HGNC:13527 and HGNC:16832 and HGNC:18264 and HGNC:18266 and HGNC:18303 and HGNC:851 and HGNC:853 and HGNC:855 and HGNC:857 and HGNC:861 and HGNC:862 and HGNC:863 and HGNC:866) or (HGNC:13527 and HGNC:16832 and HGNC:18264 and HGNC:18266 and HGNC:18303 and HGNC:851 and HGNC:853 and HGNC:855 and HGNC:857 and HGNC:861 and HGNC:863 and HGNC:864 and HGNC:865) or (HGNC:13527 and HGNC:16832 and HGNC:18264 and HGNC:18266 and HGNC:18303 and HGNC:851 and HGNC:853 and HGNC:855 and HGNC:857 and HGNC:861 and HGNC:863 and HGNC:864 and HGNC:866) or (HGNC:13527 and HGNC:16832 and HGNC:18264 and HGNC:18266 and HGNC:18303 and HGNC:851 and HGNC:854 and HGNC:855 and HGNC:857 and HGNC:861 and HGNC:862 and HGNC:863 and HGNC:865) or (HGNC:13527 and HGNC:16832 and HGNC:18264 and HGNC:18266 and HGNC:18303 and HGNC:851 and HGNC:854 and HGNC:855 and HGNC:857 and HGNC:861 and HGNC:862 and HGNC:863 and HGNC:866) or (HGNC:13527 and HGNC:16832 and HGNC:18264 and HGNC:18266 and HGNC:18303 and HGNC:851 and HGNC:854 and HGNC:855 and HGNC:857 and HGNC:861 and HGNC:863 and HGNC:864 and HGNC:865) or (HGNC:13527 and HGNC:16832 and HGNC:18264 and HGNC:18266 and HGNC:18303 and HGNC:851 and HGNC:854 and HGNC:855 and HGNC:857 and HGNC:861 and HGNC:863 and HGNC:864 and HGNC:866) or (HGNC:13527 and HGNC:16832 and HGNC:18265 and HGNC:18266 and HGNC:18303 and HGNC:18481 and HGNC:851 and HGNC:853 and HGNC:855 and HGNC:856 and HGNC:857 and HGNC:861 and HGNC:863) or (HGNC:13527 and HGNC:16832 and HGNC:18265 and HGNC:18266 and HGNC:18303 and HGNC:18481 and HGNC:851 and HGNC:854 and HGNC:855 and HGNC:856 and HGNC:857 and HGNC:861 and HGNC:863) or (HGNC:13527 and HGNC:16832 and HGNC:18265 and HGNC:18266 and HGNC:18303 and HGNC:851 and HGNC:853 and HGNC:855 and HGNC:856 and HGNC:857 and HGNC:861 and HGNC:863 and HGNC:865) or (HGNC:13527 and HGNC:16832 and HGNC:18265 and HGNC:18266 and HGNC:18303 and HGNC:851 and HGNC:853 and HGNC:855 and HGNC:856 and HGNC:857 and HGNC:861 and HGNC:863 and HGNC:866) or (HGNC:13527 and HGNC:16832 and HGNC:18265 and HGNC:18266 and HGNC:18303 and HGNC:851 and HGNC:854 and HGNC:855 and HGNC:856 and HGNC:857 and HGNC:861 and HGNC:863 and HGNC:865) or (HGNC:13527 and HGNC:16832 and HGNC:18265 and HGNC:18266 and HGNC:18303 and HGNC:851 and HGNC:854 and HGNC:855 and HGNC:856 and HGNC:857 and HGNC:861 and HGNC:863 and HGNC:866) or (HGNC:13527 and HGNC:16832 and HGNC:18266 and HGNC:18303 and HGNC:18481 and HGNC:851 and HGNC:853 and HGNC:855 and HGNC:856 and HGNC:857 and HGNC:861 and HGNC:862 and HGNC:863) or (HGNC:13527 and HGNC:16832 and HGNC:18266 and HGNC:18303 and HGNC:18481 and HGNC:851 and HGNC:853 and HGNC:855 and HGNC:856 and HGNC:857 and HGNC:861 and HGNC:863 and HGNC:864) or (HGNC:13527 and HGNC:16832 and HGNC:18266 and HGNC:18303 and HGNC:18481 and HGNC:851 and HGNC:854 and HGNC:855 and HGNC:856 and HGNC:857 and HGNC:861 and HGNC:862 and HGNC:863) or (HGNC:13527 and HGNC:16832 and HGNC:18266 and HGNC:18303 and HGNC:18481 and HGNC:851 and HGNC:854 and HGNC:855 and HGNC:856 and HGNC:857 and HGNC:861 and HGNC:863 and HGNC:864) or (HGNC:13527 and HGNC:16832 and HGNC:18266 and HGNC:18303 and HGNC:851 and HGNC:853 and HGNC:855 and HGNC:856 and HGNC:857 and HGNC:861 and HGNC:862 and HGNC:863 and HGNC:865) or (HGNC:13527 and HGNC:16832 and HGNC:18266 and HGNC:18303 and HGNC:851 and HGNC:853 and HGNC:855 and HGNC:856 and HGNC:857 and HGNC:861 and HGNC:862 and HGNC:863 and HGNC:866) or (HGNC:13527 and HGNC:16832 and HGNC:18266 and HGNC:18303 and HGNC:851 and HGNC:853 and HGNC:855 and HGNC:856 and HGNC:857 and HGNC:861 and HGNC:863 and HGNC:864 and HGNC:865) or (HGNC:13527 and HGNC:16832 and HGNC:18266 and HGNC:18303 and HGNC:851 and HGNC:853 and HGNC:855 and HGNC:856 and HGNC:857 and HGNC:861 and HGNC:863 and HGNC:864 and HGNC:866) or (HGNC:13527 and HGNC:16832 and HGNC:18266 and HGNC:18303 and HGNC:851 and HGNC:854 and HGNC:855 and HGNC:856 and HGNC:857 and HGNC:861 and HGNC:862 and HGNC:863 and HGNC:865) or (HGNC:13527 and HGNC:16832 and HGNC:18266 and HGNC:18303 and HGNC:851 and HGNC:854 and HGNC:855 and HGNC:856 and HGNC:857 and HGNC:861 and HGNC:862 and HGNC:863 and HGNC:866) or (HGNC:13527 and HGNC:16832 and HGNC:18266 and HGNC:18303 and HGNC:851 and HGNC:854 and HGNC:855 and HGNC:856 and HGNC:857 and HGNC:861 and HGNC:863 and HGNC:864 and HGNC:865) or (HGNC:13527 and HGNC:16832 and HGNC:18266 and HGNC:18303 and HGNC:851 and HGNC:854 and HGNC:855 and HGNC:856 and HGNC:857 and HGNC:861 and HGNC:863 and HGNC:864 and HGNC:866)

15. CoA transport in lysosome via diffusion (COAtl)
   coenzyme A(4-) [cytoplasm] <=> coenzyme A(4-) [lysosome]

16. dihydrofolate reversible lysosomal transport (DHFtl)
   dihydrofolate(2-) [cytoplasm] <=> dihydrofolate(2-) [lysosome]

17. dephospho-CoA transport from lysosome via diffusion (DPCOAtl)
   3'-dephospho-CoA(2-) [lysosome] <=> 3'-dephospho-CoA(2-) [cytoplasm]

18. L-fucose efflux from lysosome (FUCtly)
   L-fucose [lysosome] => L-fucose [cytoplasm]

19. galgluside hs intracellular transport (GALGLUSIDEtl)
   beta-D-galactosyl-(1->4)-beta-D-glucosyl-(1<->1)-N-acylsphingosine [cytoplasm] <=> beta-D-galactosyl-(1->4)-beta-D-glucosyl-(1<->1)-N-acylsphingosine [lysosome]

20. galactocerebroside intracellular transport (GALSIDEtl)
   N-acyl-beta-D-galactosylsphingosine [cytoplasm] <=> N-acyl-beta-D-galactosylsphingosine [lysosome]

21. galactose efflux from lysosome (GALtly)
   D-galactose [lysosome] => D-galactose [cytoplasm]

22. globoside intracellular transport (GBSIDEtl)
   N-acetyl-beta-D-galactosaminyl-(1->3)-alpha-D-galactosyl-(1->4)-beta-D-galactosyl-(1->4)-beta-D-glucosylceramide [cytoplasm] <=> N-acetyl-beta-D-galactosaminyl-(1->3)-alpha-D-galactosyl-(1->4)-beta-D-galactosyl-(1->4)-beta-D-glucosylceramide [lysosome]

23. glucose efflux from lysosome (GLCtly)
   D-glucopyranose [lysosome] => D-glucopyranose [cytoplasm]

24. glucuronate transport into lysososme (GLCURtly)
   D-glucuronate [cytoplasm] + proton [cytoplasm] <=> D-glucuronate [lysosome] + proton [lysosome]
   Genes: HGNC:10933

25. Glutamate transport, lysosomal (GLUt7l)
   L-glutamate(1-) [lysosome] => L-glutamate(1-) [cytoplasm]

26. H2O transport, lysosomal (H2Otly)
   water [cytoplasm] <=> water [lysosome]

27. hyaluronan transport, extracellular to lysosome (HAtly), EC 3.2.1.35
   hyaluronic acid [extracellular space] => hyaluronic acid [lysosome]

28. keratan sulfate II (core 2) transport, extracellular to lysosome (KSII_CORE2tly)
   keratan sulfate II (core 2-linked) [extracellular space] => keratan sulfate II (core 2-linked) [lysosome]

29. keratan sulfate II (core 4) transport, extracellular to lysosome (KSII_CORE4tly)
   keratan sulfate II (core 4-linked) [extracellular space] => keratan sulfate II (core 4-linked) [lysosome]

30. keratan sulfate I transport, extracellular to lysosome (KSItly)
   keratan sulfate I [extracellular space] => keratan sulfate I [lysosome]

31. mannose efflux from lysosome (MANtly)
   D-mannose [lysosome] => D-mannose [cytoplasm]

32. n2m2nmasn transport, extracellular to lysosome (N2M2NMASNtly)
   N-Acetyl-beta-D-glucosaminyl-1,2-alpha-D-mannosyl-1,3-(N-acetyl-beta-D-glucosaminyl-1,2-alpha-D-mannosyl-1,6)-(N-acetyl-beta-D-glucosaminyl-1,4)-beta-D-mannosyl-1,4-N-acetyl-beta-D-glucosaminyl-R [extracellular space] => N-Acetyl-beta-D-glucosaminyl-1,2-alpha-D-mannosyl-1,3-(N-acetyl-beta-D-glucosaminyl-1,2-alpha-D-mannosyl-1,6)-(N-acetyl-beta-D-glucosaminyl-1,4)-beta-D-mannosyl-1,4-N-acetyl-beta-D-glucosaminyl-R [lysosome]

33. fatty acid intracellular transport (Rtotaltl)
   fatty acid anion [cytoplasm] <=> fatty acid anion [lysosome]

34. s2l2fn2m2masn transport, extracellular to lysosome (S2L2FN2M2MASNtly)
   PA6 [extracellular space] => PA6 [lysosome]

35. s2l2n2m2masn transport, extracellular to lysosome (S2L2N2M2MASNtly)
   de-Fuc form of PA6 [extracellular space] => de-Fuc form of PA6 [lysosome]

36. sgalside hs intracellular transport (SGALSIDEtl)
   sulfatide galactocerebroside [cytoplasm] <=> sulfatide galactocerebroside [lysosome]

37. Sulfate transport (lysosome) (SO4tl)
   sulfate [lysosome] <=> sulfate [cytoplasm]

38. sphingosine intracellular transport (SPHINGStl)
   sphingosine(1+) [cytoplasm] <=> sphingosine(1+) [lysosome]

39. 5,6,7,8-Tetrahydrofolate transport, diffusion, lysosomal (THFtl)
   (6S)-5,6,7,8-tetrahydrofolate(2-) [cytoplasm] <=> (6S)-5,6,7,8-tetrahydrofolate(2-) [lysosome]

40. udpacgal intracellular transport (UDPACGALtl)
   UDP-N-acetyl-D-galactosamine(2-) [cytoplasm] <=> UDP-N-acetyl-D-galactosamine(2-) [lysosome]

41. udp intracellular transport (UDPtl)
   UDP(3-) [cytoplasm] <=> UDP(3-) [lysosome]

42. Transport reaction (r0937)
   palmitate [lysosome] <=> palmitate [cytoplasm]

43. Vesicular transport (r0986)
   linoleate [lysosome] => linoleate [endoplasmic reticulum]

44. Vesicular transport (r0987)
   linoleate [lysosome] <=> linoleate [cytoplasm]

45. Facilitated diffusion (r1150)
   hydrogenphosphate [lysosome] => hydrogenphosphate [cytoplasm]

46. Vesicular transport (r1299)
   gamma-linolenate [cytoplasm] => gamma-linolenate [lysosome]

47. Vesicular transport (r1298)
   gamma-linolenate [lysosome] => gamma-linolenate [endoplasmic reticulum]